AGORA2 Klebsiella pneumoniae VAKPC309: Nitrogen metabolism
Organism: Klebsiella pneumoniae VAKPC309
5 reactions and 4 genes.
Reactions are grouped by the subsystem they have in other AGORA2 strains.

- H2O + NAD+ + Ammonium ⇌ 2 H+ + Hydroxylamine + NADH in the cytoplasm. NADH:hydroxylamine oxidoreductase, encoded by HK50_RS21155 or WP_002896412.1.
- NADH + 2 Nitric oxide + 2 O2 → H+ + NAD+ + 2 Nitrate in the cytoplasm. nitric oxide dioxygenase (EC 1.14.12.17), encoded by 1284832.3.2490_88.peg.
- H+ + NADH + Nitrate → H2O + NAD+ + Nitrite in the cytoplasm. nitrate reductase NADH (EC 1.7.1.1), encoded by 1284832.3.1136_37.peg.
- H+ + NADPH + Nitrate → H2O + NADP+ + Nitrite in the cytoplasm. nitrate reductase NADPH (EC 1.7.1.3), encoded by 1284832.3.1136_37.peg.
- NADPH + 2 Nitric oxide + 2 O2 → H+ + NADP+ + 2 Nitrate in the cytoplasm. nitric oxide dioxygenase (EC 1.14.12.17), encoded by 1284832.3.2490_88.peg.